One subsystem of 1262988.0 (lanl/friendlyNets), a genome-scale metabolic model of Firmicutes bacterium CAG:95: 9 reactions and 1 gene.
The model file names no subsystems; reactions are grouped by the subsystem or pathway that their identifiers have in BiGG, VMH, KEGG or MetaCyc, so a group may be only a fragment of its pathway.

- S-Adenosyl-L-methionine + Malonyl-acyl-carrierprotein- -> S-Adenosyl-homocysteine + Malonyl-acp-methyl-ester in the cytosol. rxn41452_c0 (EC 2.1.1.197), no gene assigned.
- Malonyl-acp-methyl-ester + Malonyl-acyl-carrierprotein- -> CO2 + ACP + 3-Ketoglutaryl-ACP-methyl-ester in the cytosol. 3-oxo-glutaryl-[acp] methyl ester synthase, no gene assigned.
- 3-Ketoglutaryl-ACP-methyl-ester + NADPH + H+ -> 3-Hydroxyglutaryl-ACP-methyl-ester + NADP in the cytosol. 3-oxo-glutaryl-[acp] methyl ester reductase (EC 1.1.1.100), no gene assigned.
- 3-Hydroxyglutaryl-ACP-methyl-ester -> H2O + Enoylglutaryl-ACP-methyl-esters in the cytosol. RXN-11477 (EC 4.2.1.59), no gene assigned.
- Enoylglutaryl-ACP-methyl-esters + NADPH + H+ -> Glutaryl-ACP-methyl-esters + NADP in the cytosol. RXN-11478 (EC 1.3.1.10), no gene assigned.
- Malonyl-acyl-carrierprotein- + Glutaryl-ACP-methyl-esters -> CO2 + ACP + 3-Ketopimeloyl-ACP-methyl-esters in the cytosol. RXN-11479 (EC 2.3.1.41), no gene assigned.
- 3-Ketopimeloyl-ACP-methyl-esters + NADPH + H+ <-> 3-hydroxypimeloyl-ACP-methyl-esters + NADP in the cytosol. 3-oxo-pimeloyl-[acp] methyl ester reductase (EC 1.1.1.100), encoded by CDF06832.1.
- 3-hydroxypimeloyl-ACP-methyl-esters -> H2O + Enoylpimeloyl-ACP-methyl-esters in the cytosol. RXN-11481 (EC 4.2.1.59), no gene assigned.
- Enoylpimeloyl-ACP-methyl-esters + NADPH + H+ -> NADP + O-[S-(6-methoxycarbonylhexanoyl)pantetheine-4'-phosphoryl]-L-serine(1-) residue in the cytosol. RXN-11482 (EC 1.3.1.10), no gene assigned.

Subsystem: biotin biosynthesis I